C_comes_ATCC27758 (cumbof/muODE): L-aspartate degradation I
Organism: an organism or community that the file does not name
7 reactions and 2 genes.

reaction | equation | compartment | EC | gene rule | PMID
L-Aspartate:2-oxoglutarate aminotransferase | 2-Oxoglutarate + L-Aspartate <=> L-Glutamate + Oxaloacetate | cytosol | 2.6.1.1, 2.6.1.57, 2.6.1.27 | NZ_DS499516_1_95 or NZ_DS499539_1_54 | -
L-Phenylalanine:2-oxoglutarate aminotransferase | 2-Oxoglutarate + L-Phenylalanine <=> L-Glutamate + Phenylpyruvate | cytosol | 2.6.1.1, 2.6.1.57, 2.6.1.27 | NZ_DS499516_1_95 or NZ_DS499539_1_54 | -
L-Tyrosine:2-oxoglutarate aminotransferase | 2-Oxoglutarate + L-Tyrosine <=> L-Glutamate + p-hydroxyphenylpyruvate | cytosol | 2.6.1.1, 2.6.1.57, 2.6.1.27 | NZ_DS499516_1_95 or NZ_DS499539_1_54 | -
L-Cysteine:2-oxoglutarate aminotransferase | 2-Oxoglutarate + L-Cysteine <=> L-Glutamate + Mercaptopyruvate | cytosol | 2.6.1.1, 2.6.1.57, 2.6.1.27 | NZ_DS499516_1_95 or NZ_DS499539_1_54 | -
L-Cysteate:2-oxoglutarate aminotransferase | 2-Oxoglutarate + L-Cysteate <=> L-Glutamate + 3-Sulfopyruvate | cytosol | 2.6.1.1, 2.6.1.57, 2.6.1.27 | NZ_DS499516_1_95 or NZ_DS499539_1_54 | -
3-Sulfino-L-alanine:2-oxoglutarate aminotransferase | 2-Oxoglutarate + 3-Sulfinoalanine <=> L-Glutamate + 3-Sulfinopyruvate | cytosol | 2.6.1.1, 2.6.1.57, 2.6.1.27 | NZ_DS499516_1_95 or NZ_DS499539_1_54 | -
L-erythro-4-Hydroxyglutamate:2-oxoglutarate aminotransferase | 2-Oxoglutarate + (2S,4R)-2-amino-4-hydroxypentanedioate <=> L-Glutamate + (2R)-2-hydroxy-4-oxopentanedioate | cytosol | 2.6.1.1, 2.6.1.57, 2.6.1.27 | NZ_DS499516_1_95 or NZ_DS499539_1_54 | -